Murein Recycling in an organism or community that the file does not name
Subsystem of Xfm1158 (MetExplore/met4j), a genome-scale metabolic model of an organism or community that the file does not name. It holds 24 reactions and 10 genes.

reaction | equation | compartment | EC | gene rule | PMID
murein D D endopeptidase murein4px4px4p periplasm | H2O + three disacharide linked murein units tetrapeptide crosslinked tetrapeptide A2pm D ala tetrapeptide corsslinked tetrapeptide A2pm D ala middle of chain → three disacharide linked murein units tetrapeptide crosslinked tetrapeptide A2pm D ala one uncrosslinked tetrapaptide middle of chain | periplasm | - | XFCFBP8418_018620 | -
murein lytic transglycosylase murein4px4p4p periplasm | three disacharide linked murein units tetrapeptide crosslinked tetrapeptide A2pm D ala one uncrosslinked tetrapaptide middle of chain → two disacharide linked murein units tetrapeptide corsslinked tetrapeptide A2pm D ala middle of chain + N Acetyl D glucosamine anhydrous N Acetylmuramyl tetrapeptide | periplasm | - | XFCFBP8418_003940 or XFCFBP8418_019770 | -
N Acetyl D glucosamine anhydrous N Acetylmuramyl tetrapeptide amidase periplasm | N Acetyl D glucosamine anhydrous N Acetylmuramyl tetrapeptide + H2O → N Acetyl D glucosamine anhydrous N Acetylmuramic acid + L alanine D glutamate meso 2 6 diaminoheptanedioate D alanine | periplasm | 3.5.1.29 | XFCFBP8418_011590 | -
Tetrapeptide L,D-carboxypeptidase (periplasm) | H2O + L alanine D glutamate meso 2 6 diaminoheptanedioate D alanine → L alanine D glutamate meso 2 6 diaminoheptanedioate + D_Alanine | periplasm | 3.4.17.13 | XFCFBP8418_006050 | -
GlcNAc anhMurNAc transport in via proton symport periplasm | N Acetyl D glucosamine anhydrous N Acetylmuramic acid [periplasm] + H+ [periplasm] → N Acetyl D glucosamine anhydrous N Acetylmuramic acid [cytosol] + H+ [cytosol] | several | - | XFCFBP8418_015550 | -
N Acetyl D glucosamine anhydrous N Acetylmuramyl beta 1 4 N acetylglucosaminidase | H2O + N Acetyl D glucosamine anhydrous N Acetylmuramic acid → N Acetyl D glucosamine + 1 6 anhydrous N Acetylmuramate | cytosol | - | XFCFBP8418_021350 | -
1 6 anhydrous N Acetylmuramate kinase | H2O + ATP + 1 6 anhydrous N Acetylmuramate → N acetylmuramate 6 phosphate + H+ + ADP | cytosol | 2.7.1.170 | XFCFBP8418_015560 | -
N-Acetyl-D-glucosamine(anhydrous)N-Acetylmuramyl-tetrapeptide L,D-carboxypeptidase (periplasmic) | N Acetyl D glucosamine anhydrous N Acetylmuramyl tetrapeptide + H2O → D_Alanine + N Acetyl D glucosamine anhydrous N Acetylmuramyl tripeptide | periplasm | 3.4.17.14 | XFCFBP8418_006050 | -
N Acetyl D glucosamine anhydrous N Acetylmuramyl tripeptide amidase periplasm | H2O + N Acetyl D glucosamine anhydrous N Acetylmuramyl tripeptide → N Acetyl D glucosamine anhydrous N Acetylmuramic acid + L alanine D glutamate meso 2 6 diaminoheptanedioate | periplasm | 3.5.1.28 | XFCFBP8418_011590 | -
GlcNAc anhMurNAc tripeptide transport in via proton symport periplasm | H+ [periplasm] + N Acetyl D glucosamine anhydrous N Acetylmuramyl tripeptide [periplasm] → N Acetyl D glucosamine anhydrous N Acetylmuramyl tripeptide [cytosol] + H+ [cytosol] | several | - | XFCFBP8418_015550 | -
N Acetyl D glucosamine anhydrous N Acetylmuramyl tripeptide beta 1 4 N acetylglucosaminidase | H2O + N Acetyl D glucosamine anhydrous N Acetylmuramyl tripeptide → 1 6 anhydrous N Acetylmuramyl tripeptide + N Acetyl D glucosamine | cytosol | - | XFCFBP8418_021350 | -
GlcNAc anhMurNAc tetrapeptide transport in via proton symport periplasm | N Acetyl D glucosamine anhydrous N Acetylmuramyl tetrapeptide [periplasm] + H+ [periplasm] → N Acetyl D glucosamine anhydrous N Acetylmuramyl tetrapeptide [cytosol] + H+ [cytosol] | several | - | XFCFBP8418_015550 | -
N Acetyl D glucosamine anhydrous N Acetylmuramyl tetrapeptide beta 1 4 N acetylglucosaminidase | N Acetyl D glucosamine anhydrous N Acetylmuramyl tetrapeptide + H2O → 1 6 anhydrous N Acetylmuramyl tetrapeptide + N Acetyl D glucosamine | cytosol | - | XFCFBP8418_021350 | -
murein D D endopeptidase murein4px4p periplasm | two disacharide linked murein units tetrapeptide corsslinked tetrapeptide A2pm D ala middle of chain + H2O → two linked disacharide tetrapeptide murein units uncrosslinked middle of chain | periplasm | - | XFCFBP8418_018620 | -
murein lytic transglycosylase murein4p4p periplasm | two linked disacharide tetrapeptide murein units uncrosslinked middle of chain → 2 N Acetyl D glucosamine anhydrous N Acetylmuramyl tetrapeptide | periplasm | - | XFCFBP8418_003940 or XFCFBP8418_019770 | -
murein L D endopeptidase murein3px3p periplasm | two disacharide linked murein units tripeptide crosslinked tripeptide A2pm A2pm middle of chain + H2O → two linked disacharide tripeptide murein units uncrosslinked middle of chain | periplasm | - | XFCFBP8418_018620 | -
murein lytic transglycosylase murein3p3p periplasm | two linked disacharide tripeptide murein units uncrosslinked middle of chain → 2 N Acetyl D glucosamine anhydrous N Acetylmuramyl tripeptide | periplasm | - | XFCFBP8418_003940 or XFCFBP8418_019770 | -
UDP N acetylmuramate L alanyl gamma D glutamyl meso diaminopimelate D alanine ligase | UDP N acetylmuramate + ATP + L alanine D glutamate meso 2 6 diaminoheptanedioate D alanine → UDP N acetylmuramoyl L alanyl D gamma glutamyl meso 2 6 diaminopimelate D alanine + H+ + Phosphate + ADP | cytosol | 6.3.2.45 | XFCFBP8418_026060 | -
murein D D endopeptidase murein3px4p periplasm | H2O + two disacharide linked murein units tripeptide crosslinked tetrapeptide A2pm D ala middle of chain → two linked disacharide tetrapeptide and tripeptide murein units uncrosslinked middle of chain | periplasm | - | XFCFBP8418_018620 | -
murein lytic transglycosylase murein4p3p periplasm | two linked disacharide tetrapeptide and tripeptide murein units uncrosslinked middle of chain → N Acetyl D glucosamine anhydrous N Acetylmuramyl tetrapeptide + N Acetyl D glucosamine anhydrous N Acetylmuramyl tripeptide | periplasm | - | XFCFBP8418_003940 or XFCFBP8418_019770 | -
murein D D endopeptidase murein5px4p periplasm | two disacharide linked murein units pentapeptide crosslinked tetrapeptide A2pm D ala middle of chain + H2O → two linked disacharide pentapeptide and tetrapeptide murein units uncrosslinked middle of chain | periplasm | - | XFCFBP8418_018620 | -
undecaprenyl phosphate transport cytoplasm to periplasm | Undecaprenyl_phosphate [periplasm] → Undecaprenyl_phosphate [cytosol] | several | - | No_Assignment | -
murein L D endopeptidase murein5px3p periplasm | two disacharide linked murein units pentapeptide corsslinked tripeptide A2pm A2pm middle of chain + H2O → two linked disacharide pentapeptide and tripeptide murein units uncrosslinked middle of chain | periplasm | - | XFCFBP8418_018620 | -
UDP N acetylmuramate L alanyl gamma D glutamyl meso diaminopimelate ligase | L alanine D glutamate meso 2 6 diaminoheptanedioate + UDP N acetylmuramate + ATP → H+ + Phosphate + ADP + UDP N acetylmuramoyl L alanyl D gamma glutamyl meso 2 6 diaminopimelate | cytosol | 6.3.2.45 | XFCFBP8418_026060 | -

Genes: XFCFBP8418_003940, XFCFBP8418_019770, XFCFBP8418_018620, XFCFBP8418_011590, XFCFBP8418_006050, XFCFBP8418_021350, XFCFBP8418_026060, No_Assignment, XFCFBP8418_015550, XFCFBP8418_015560